Path2Models BMID000000142694: Aflatoxin biosynthesis
Organism: Synechocystis sp. PCC 6803
1 reaction and 4 genes.
The model assigns no subsystems; reactions are grouped by the KEGG pathway of their KEGG reaction, so a group may be only a fragment of its pathway. Arrows are two-way because the pipeline did not curate directions.

- H(+) + malonyl-CoA(5-) + ADP + phosphate ⇌ acetyl-CoA(4-) + ATP + bicarbonate in the intracellular. Acetyl-CoA:carbon-dioxide ligase (ADP-forming) (EC 6.4.1.2), encoded by MYO_121480 or MYO_123120 or MYO_123590 or MYO_130840.

Genes: MYO_121480, MYO_123120, MYO_123590, MYO_130840